Model Exported from COBRA Toolbox (hongzhonglu/yeast_GEM_multi_omics_analysis), a genome-scale metabolic model of Saccharomyces cerevisiae S288C: subsystems with one or two reactions

Biotin metabolism
1. 8-amino-7-oxononanoate synthase (r_0094)
   H+ + L-alanine + pimeloyl-CoA => 8-amino-7-oxononanoate + CO2 + CoA  (cytoplasm)
   Note: model.S(601,77) curated (PR #222)

Glycosylphosphatidylinositol (gpi)-anchor biosynthesis
1. GPI-anchor assembly, step 8 (r_0522)
   6-O-{alpha-D-mannosyl-(1->6)-2-O-[(2-aminoethyl)phosphoryl]-alpha-D-mannosyl-(1->4)-alpha-D-glucosaminyl}-O-acyl-1-phosphatidyl-1D-myo-inositol + dolichyl D-mannosyl phosphate <=> 6-O-{alpha-D-mannosyl-(1->2)-alpha-D-mannosyl-(1->6)-2-O-[(2-aminoethyl)phosphoryl]-alpha-D-mannosyl-(1->4)-alpha-D-glucosaminyl}-O-acyl-1-phosphatidyl-1D-myo-inositol  (cytoplasm)
   Genes: GPI10
2. GPI-anchor assembly, step 9 (r_0523)
   6-O-{alpha-D-mannosyl-(1->2)-alpha-D-mannosyl-(1->6)-2-O-[(2-aminoethyl)phosphoryl]-alpha-D-mannosyl-(1->4)-alpha-D-glucosaminyl}-O-acyl-1-phosphatidyl-1D-myo-inositol + phosphatidylethanolamine backbone <=> 6-[6-(2-aminoethylphosphoryl)-alpha-mannosyl-(1->6)-2-(2-aminoethylphosphoryl)-alpha-mannosyl-(1->6)-alpha-2-(2-aminoethylphosphoryl)mannosyl-(1->4)-alpha-glucosaminyl]-O-acyl-1-phosphatidyl-1D-myo-inositol + diglyceride backbone  (cytoplasm)
   Genes: GPI11 or GPI13

Propanoate metabolism
1. methylglyoxal synthase (r_1936)
   dihydroxyacetone phosphate => methylglyoxal + phosphate  (cytoplasm)

Superoxide metabolism
1. superoxide:superoxide oxidoreductase (r_4190)
   2 H+ + 2 superoxide => hydrogen peroxide + oxygen  (cytoplasm)
   Genes: SOD2
   Note: added after new annotation (PR #142) | rxnDirection curated (PR #227)
2. superoxide:superoxide oxidoreductase (r_4270)
   2 H+ + 2 superoxide => hydrogen peroxide + oxygen  (cytoplasm)
   Genes: SOD1
   Note: added after new annotation (PR #142) | rxnDirection curated (PR #227)

Other
1. Benzil reductase ((S)-benzoin forming) IRC24 (EC 1.1.1.320) (Increased recombination centers protein 24) (r_4198)
   NADP(+) + (S)-benzoin <=> H+ + NADPH + benzil  (cytoplasm)
   Genes: IRC24
   Note: added after new annotation (PR #142)

Taurine and hypotaurine metabolism
1. alkaline phosphatase (r_4351)
   H2O + cysteamine S-phosphate => phosphate + cysteamine  (cytoplasm)
2. Cysteamine:oxygen oxidoreductase (r_4353)
   oxygen + cysteamine => H+ + hypotaurine  (cytoplasm)